Path2Models BMID000000142034: C5-Branched dibasic acid metabolism
Organism: Pseudomonas putida (strain W619)
6 reactions and 13 genes.
The model assigns no subsystems; reactions are grouped by the KEGG pathway of their KEGG reaction, so a group may be only a fragment of its pathway. Arrows are two-way because the pipeline did not curate directions.

reaction | equation | compartment | EC | gene rule | PMID
MNXR15483_i: R03898 | H2O + citraconate(2-) <-> D-erythro-3-methylmalate(2-) | intracellular | 4.2.1.35 | PputW619_1548 or PputW619_1549 | -
MNXR14719_i: (2R,3S)-3-methylmalate:NAD+ oxidoreductase | NADH(2-) + CO(2) + 2-oxobutanoate <-> D-erythro-3-methylmalate(2-) + NAD(+) | intracellular | 1.1.1.85, 1.1.1.n5 | PputW619_1551 | -
MNXR7636_i: (R)-2-Methylmalate hydro-lyase | H2O + citraconate(2-) <-> D-citramalate(2-) | intracellular | 4.2.1.35 | PputW619_1548 or PputW619_1549 | -
MNXR392_i: pyruvate:pyruvate acetaldehydetransferase (decarboxylating) | H(+) + 2 pyruvate <-> CO(2) + 2-acetyllactate | intracellular | 2.2.1.6, 4.1.3.18 | PputW619_0754 or PputW619_0755 or PputW619_1035 or PputW619_1174 or MetaCyc_GHHJ_759_MONOMER or MetaCyc_GHHJ_760_MONOMER or MetaCyc_GHHJ_1191_MONOMER | -
MNXR7097_i: 4-hydroxy-4-methyl-2-oxoglutarate pyruvate-lyase (pyruvate-forming) | 2 pyruvate <-> 4-hydroxy-4-methyl-2-oxoglutarate(2-) | intracellular | 4.1.3.17 | PputW619_2027 | -
MNXR3139_i: Itaconate:CoA ligase (ADP-forming) | CoA + itaconate(2-) + ATP <-> itaconyl-CoA(5-) + ADP + phosphate | intracellular | 6.2.1.5 | PputW619_3508 or PputW619_3509 | -

Genes: PputW619_1548, PputW619_1549, PputW619_1551, PputW619_0754, PputW619_0755, PputW619_1035, PputW619_1174, MetaCyc_GHHJ_759_MONOMER, MetaCyc_GHHJ_760_MONOMER, MetaCyc_GHHJ_1191_MONOMER, PputW619_2027, PputW619_3508, PputW619_3509